Chlorocyclohexane and chlorobenzene degradation in Neisseria cinerea
Subsystem of 483.11 (emmamglass/ProbioticsAndWomensHealth), a genome-scale metabolic model of Neisseria cinerea. It holds 5 reactions and 1 gene.
The model file names no subsystems; reactions are grouped by the subsystem or pathway that their identifiers have in BiGG, VMH, KEGG or MetaCyc, so a group may be only a fragment of its pathway.
Gene identifiers with a prefix, such as xba:C7S18_18470, appear to be sequence matches in KEGG and can belong to other species.

- trans-4-Carboxymethylenebut-2-en-4-olide + H2O ⇌ Maleylacetate + H+ in the cytosol. 4-carboxymethylenebut-2-en-4-olide lactonohydrolase (EC 3.1.1.45), encoded by xba:C7S18_18470.
- 4-Carboxymethylenebut-2-en-4-olide + H2O ⇌ H+ + Maleylacetate in the cytosol. 4-Carboxymethylenebut-2-en-4-olide lactonohydrolase (EC 3.1.1.45), encoded by xba:C7S18_18470.
- 2,5-Dichloro-carboxymethylenebut-2-en-4-olide + H2O → 2,5-Dichloro-4-oxohex-2-enedioate + H+ in the cytosol. 4-carboxymethylenebut-2-en-4-olide lactonohydrolase (EC 3.1.1.45), encoded by xba:C7S18_18470.
- 2,3,5-Trichlorodienelactone + H2O → 2,3,5-Trichloromaleylacetate + H+ in the cytosol. 2,3,5-trichlorodienelactone lactonohydrolase (EC 3.1.1.45), encoded by xba:C7S18_18470.
- Protoanemonin + H2O ⇌ cis-Acetylacrylate + H+ in the cytosol. Protoanemonin lactonohydrolase (EC 3.1.1.45), encoded by xba:C7S18_18470.